BiGGr 562_58149: Reactions with no subsystem (part 1 of 5)
Organism: Escherichia coli (genome 562.58149)
580 reactions and 255 genes.

1. Glycogen synthase (ADPGlc) (__Ecoli_panGEMs__GLCS1)
   ADP alpha-D-glucoside(2-) → ADP(3-) + Glycogen + hydron  (cytosol)
   Genes: HGMBMBNG_00312

2. Glycogen phosphorylase (__Ecoli_panGEMs__GLCP)
   Glycogen + hydrogenphosphate → D-glucopyranose 1-phosphate(2-)  (cytosol)
   Genes: HGMBMBNG_00313 or HGMBMBNG_00326

3. Maltodextrin phosphorylase (maltoheptaose) (__Ecoli_panGEMs__MLTP3)
   Maltoheptaose + hydrogenphosphate ⇌ D-glucopyranose 1-phosphate(2-) + Maltohexaose  (cytosol)
   Genes: HGMBMBNG_00326

4. Maltodextrin phosphorylase (maltohexaose) (__Ecoli_panGEMs__MLTP2)
   Maltohexaose + hydrogenphosphate ⇌ D-glucopyranose 1-phosphate(2-) + Maltopentaose  (cytosol)
   Genes: HGMBMBNG_00326

5. Maltodextrin glucosidase (maltopentaose) (__Ecoli_panGEMs__MLTG3)
   water + Maltopentaose → D-glucopyranose + Maltotetraose  (cytosol)
   Genes: HGMBMBNG_03395

6. Maltodextrin glucosidase (maltotetraose) (__Ecoli_panGEMs__MLTG2)
   water + Maltotetraose → D-glucopyranose + Maltotriose  (cytosol)
   Genes: HGMBMBNG_03395

7. Maltodextrin glucosidase (maltotriose) (__Ecoli_panGEMs__MLTG1)
   water + Maltotriose → D-glucopyranose + maltose  (cytosol)
   Genes: HGMBMBNG_03395

8. Amylomaltase (maltopentaose) (__Ecoli_panGEMs__AMALT3)
   maltose + Maltopentaose → D-glucopyranose + Maltohexaose  (cytosol)
   Genes: HGMBMBNG_00327

9. Maltodextrin glucosidase (maltohexaose) (__Ecoli_panGEMs__MLTG4)
   water + Maltohexaose → D-glucopyranose + Maltopentaose  (cytosol)
   Genes: HGMBMBNG_03395

10. Maltodextrin phosphorylase (maltopentaose) (__Ecoli_panGEMs__MLTP1)
   Maltopentaose + hydrogenphosphate ⇌ D-glucopyranose 1-phosphate(2-) + Maltotetraose  (cytosol)
   Genes: HGMBMBNG_00326

11. Amylomaltase (maltotetraose) (__Ecoli_panGEMs__AMALT2)
   maltose + Maltotetraose → D-glucopyranose + Maltopentaose  (cytosol)
   Genes: HGMBMBNG_00327

12. Amylomaltase (maltohexaose) (__Ecoli_panGEMs__AMALT4)
   maltose + Maltohexaose → D-glucopyranose + Maltoheptaose  (cytosol)
   Genes: HGMBMBNG_00327

13. Maltodextrin glucosidase (maltoheptaose) (__Ecoli_panGEMs__MLTG5)
   water + Maltoheptaose → D-glucopyranose + Maltohexaose  (cytosol)
   Genes: HGMBMBNG_03395

14. Amylomaltase (maltotriose) (__Ecoli_panGEMs__AMALT1)
   maltose + Maltotriose → D-glucopyranose + Maltotetraose  (cytosol)
   Genes: HGMBMBNG_00327

15. 1,4-alpha-glucan branching enzyme (glycogen -> bglycogen) (__Ecoli_panGEMs__GLBRAN2)
   Glycogen → Branching glycogen  (cytosol)
   Genes: HGMBMBNG_00309

16. Glycogen phosphorylase (__Ecoli_panGEMs__GLCP2)
   Branching glycogen + hydrogenphosphate → D-glucopyranose 1-phosphate(2-)  (cytosol)
   Genes: HGMBMBNG_00326 or HGMBMBNG_00313

17. 1,4-alpha-glucan branching enzyme (glycogen -> bglycogen) (__Ecoli_panGEMs__GLBRAN2:2)
   Branching glycogen → Glycogen  (cytosol)
   Genes: HGMBMBNG_00310

18. Biomass reaction (__Ecoli_panGEMs__BIOMASS_Ec_iML1515_WT_75p37M)
   0.000223 (6R)-10-formyltetrahydrofolate(2-) [cytosol] + 0.000223 2-demethylmenaquinol-8 [cytosol] + 2.5e-05 di-mu-sulfido-diiron(2+) [cytosol] + 0.000248 tetra-mu3-sulfido-tetrairon(2+) [cytosol] + 0.000223 5-Methyltetrahydrofolate [cytosol] + 0.000279 acetyl-CoA(4-) [cytosol] + 0.000223 cobamamide [cytosol] + 0.499149 L-alanine [cytosol] + 0.000223 (S)-S-adenosyl-L-methionine [cytosol] + 0.28742 L-argininium(1+) [cytosol] + 0.234232 L-asparagine [cytosol] + 0.234232 L-aspartate(1-) [cytosol] + 75.5522 ATP(4-) [cytosol] + 2e-06 biotinate [cytosol] + 0.004952 calcium(2+) [cytosol] + 0.000223 chorismate(2-) [cytosol] + 0.004952 chloride [cytosol] + 0.002944 Cardiolipin (tetrahexadecanoyl, n-C16:0) [periplasm] + 0.00229 Cardiolipin (tetrahexadec-9-enoyl, n-C16:1) [periplasm] + 0.00118 Cardiolipin (tetraoctadec-11-enoyl, n-C18:1) [periplasm] + 0.000168 coenzyme A(4-) [cytosol] + 2.4e-05 cobalt(2+) [cytosol] + 0.008151 Core oligosaccharide lipid A [extracellular space] + 0.129799 CTP(4-) [cytosol] + 0.000674 copper(2+) [cytosol] + 0.088988 L-cysteine zwitterion [cytosol] + 0.024805 dATP(4-) [cytosol] + 0.025612 dCTP(4-) [cytosol] + 0.025612 dGTP(4-) [cytosol] + 0.024805 dTTP(4-) [cytosol] + 0.000223 enterobactin [cytosol] + 0.000223 Flavin adenine dinucleotide oxidized [cytosol] + 0.006388 iron(2+) [cytosol] + 0.007428 iron(3+) [cytosol] + 0.255712 L-glutamine [cytosol] + 0.255712 L-glutamate(1-) [cytosol] + 0.595297 glycine [cytosol] + 0.154187 Glycogen [cytosol] + 0.000223 glutathionate(1-) [cytosol] + 0.209121 GTP(4-) [cytosol] + 70.0288 water [cytosol] + 0.000223 ferroheme o(2-) [cytosol] + 0.092056 L-histidine zwitterion [cytosol] + 0.282306 L-isoleucine zwitterion [cytosol] + 0.18569 potassium(1+) [cytosol] + 0.437778 L-leucine zwitterion [cytosol] + 3e-06 Lipoate (protein bound) [cytosol] + 0.333448 L-lysinium(1+) [cytosol] + 3.1e-05 malonyl-CoA(5-) [cytosol] + 0.149336 L-methionine [cytosol] + 0.008253 magnesium(2+) [cytosol] + 0.000223 (6R)-5,10-methylenetetrahydrofolate(2-) [cytosol] + 0.000658 manganese(2+) [cytosol] + 7e-06 molybdate [cytosol] + 7e-06 Molybdopterin cytosine dinucleotide [cytosol] + 7e-06 Molybdopterin guanine dinucleotide [cytosol] + 0.000223 menaquinol-8 [cytosol] + 0.001345 Two linked disacharide tripeptide murein units (uncrosslinked, middle of chain) [periplasm] + 0.000605 Two disacharide linked murein units, tripeptide crosslinked tetrapeptide (A2pm->D-ala) (middle of chain) [periplasm] + 0.005381 Two linked disacharide tetrapeptide murein units (uncrosslinked, middle of chain) [periplasm] + 0.005448 Two disacharide linked murein units, tetrapeptide corsslinked tetrapeptide (A2pm->D-ala) (middle of chain) [periplasm] + 0.000673 Three disacharide linked murein units (tetrapeptide crosslinked tetrapeptide (A2pm->D-ala) & tetrapeptide corsslinked tetrapeptide (A2pm->D-ala)) (middle of chain) [periplasm] + 0.001787 NAD(1-) [cytosol] + 4.5e-05 NADH(2-) [cytosol] + 0.000112 NADP(3-) [cytosol] + 0.000335 NADPH(4-) [cytosol] + 0.012379 ammonium [cytosol] + 0.000307 nickel(2+) [cytosol] + 0.044164 1,2-dihexadecanoyl-sn-glycero-3-phosphoethanolamine zwitterion [periplasm] + 0.03435 Phosphatidylethanolamine (dihexadec-9enoyl, n-C16:1) [periplasm] + 0.017704 Phosphatidylethanolamine (dioctadec-11-enoyl, n-C18:1) [periplasm] + 0.010599 Phosphatidylglycerol (dihexadecanoyl, n-C16:0) [periplasm] + 0.008244 Phosphatidylglycerol (dihexadec-9-enoyl, n-C16:1) [periplasm] + 0.004249 Phosphatidylglycerol (dioctadec-11-enoyl, n-C18:1) [periplasm] + 0.180021 L-phenylalanine zwitterion [cytosol] + 0.000223 ferroheme b(2-) [cytosol] + 0.214798 L-proline [cytosol] + 0.03327 1,4-butanediammonium [cytosol] + 0.000223 pyridoxal 5'-phosphate(2-) [cytosol] + 0.000223 ubiquinol-8 [cytosol] + 0.000223 riboflavin [cytosol] + 0.209684 L-serine [cytosol] + 0.000223 siroheme(8-) [cytosol] + 0.004126 sulfate [cytosol] + 0.006744 spermidine(3+) [cytosol] + 9.8e-05 succinyl-CoA(5-) [cytosol] + 0.000223 (6S)-5,6,7,8-tetrahydrofolate(2-) [cytosol] + 0.000223 thiamine(1+) diphosphate(3-) [cytosol] + 0.246506 L-threonine zwitterion [cytosol] + 0.055234 L-tryptophan zwitterion [cytosol] + 0.133993 L-tyrosine [cytosol] + 5.5e-05 ditrans,polycis-undecaprenyl diphosphate(3-) [cytosol] + 0.140101 UTP(4-) [cytosol] + 0.411184 L-valine zwitterion [cytosol] + 0.000324 zinc(2+) [cytosol] → 75.3772 ADP(3-) [cytosol] + 75.3772 hydron [cytosol] + 75.3732 hydrogenphosphate [cytosol] + 0.749831 diphosphate(3-) [cytosol]

19. Ribonucleoside-diphosphate reductase (ADP) (__Ecoli_panGEMs__RNDR1)
   ADP(3-) + Reduced thioredoxin → dADP(3-) + water + Oxidized thioredoxin  (cytosol)
   Genes: (HGMBMBNG_01164 and HGMBMBNG_01524 and HGMBMBNG_01523) or (HGMBMBNG_04430 and HGMBMBNG_01524 and HGMBMBNG_01523)

20. Thioredoxin reductase (NADPH) (__Ecoli_panGEMs__TRDR)
   hydron + NADPH(4-) + Oxidized thioredoxin → NADP(3-) + Reduced thioredoxin  (cytosol)
   Genes: (HGMBMBNG_02888 and HGMBMBNG_04430) or (HGMBMBNG_01164 and HGMBMBNG_02888)

21. Ribonucleoside-diphosphate reductase (CDP) (__Ecoli_panGEMs__RNDR3)
   CDP(3-) + Reduced thioredoxin → dCDP(3-) + water + Oxidized thioredoxin  (cytosol)
   Genes: (HGMBMBNG_04430 and HGMBMBNG_01524 and HGMBMBNG_01523) or (HGMBMBNG_01164 and HGMBMBNG_01524 and HGMBMBNG_01523)

22. Ribonucleoside-diphosphate reductase (UDP) (__Ecoli_panGEMs__RNDR4)
   Reduced thioredoxin + UDP(3-) → dUDP(3-) + water + Oxidized thioredoxin  (cytosol)
   Genes: (HGMBMBNG_04430 and HGMBMBNG_01524 and HGMBMBNG_01523) or (HGMBMBNG_01524 and HGMBMBNG_01523 and HGMBMBNG_01164)

23. Phosphoadenylyl-sulfate reductase (thioredoxin) (__Ecoli_panGEMs__PAPSR)
   3'-phosphonato-5'-adenylyl sulfate(4-) + Reduced thioredoxin → 2 hydron + adenosine 3',5'-bismonophosphate(4-) + sulfite + Oxidized thioredoxin  (cytosol)
   Genes: (HGMBMBNG_01164 and HGMBMBNG_01003) or (HGMBMBNG_04430 and HGMBMBNG_01003)

24. FMN adenylyltransferase (__Ecoli_panGEMs__FMNAT)
   ATP(4-) + FMN + hydron → Flavin adenine dinucleotide oxidized + diphosphate(3-)  (cytosol)
   Genes: HGMBMBNG_03725

25. Glutamyl-tRNA reductase (__Ecoli_panGEMs__GLUTRR)
   L-Glutamyl-tRNA(Glu) + hydron + NADPH(4-) → (S)-4-amino-5-oxopentanoic acid + NADP(3-) + TRNA (Glu)  (cytosol)
   Genes: HGMBMBNG_02509

26. Glutamyl-tRNA synthetase (__Ecoli_panGEMs__GLUTRS)
   ATP(4-) + L-glutamate(1-) + TRNA (Glu) → adenosine 5'-monophosphate(2-) + L-Glutamyl-tRNA(Glu) + diphosphate(3-)  (cytosol)
   Genes: HGMBMBNG_01348

27. glutamate dehydrogenase (NADP) (GLUDy_1)
   L-glutamate(1-) + water + NADP(3-) ⇌ 2-oxoglutarate(2-) + hydron + NADPH(4-) + ammonium  (cytosol)
   Genes: HGMBMBNG_01991 or (HGMBMBNG_00524 and HGMBMBNG_00525)

28. Beta-ketoacyl-ACP synthase (__Ecoli_panGEMs__KAS14)
   Acetyl-ACP + hydron + Malonyl-[acyl-carrier protein] → Acyl carrier protein + Acetoacetyl-ACP + carbon dioxide  (cytosol)
   Genes: HGMBMBNG_01430 or HGMBMBNG_02623

29. Acyl-[acyl-carrier-protein] synthetase (n-C14:0) (__Ecoli_panGEMs__AACPS1)
   Acyl carrier protein + ATP(4-) + tetradecanoate → adenosine 5'-monophosphate(2-) + Myristoyl-ACP (n-C14:0ACP) + diphosphate(3-)  (cytosol)
   Genes: HGMBMBNG_02624 and HGMBMBNG_00929

30. Endotoxin Synthesis (myristoyl transferase) (__Ecoli_panGEMs__EDTXS2)
   KDO(2)-lipid IV(A) with laurate + Myristoyl-ACP (n-C14:0ACP) → Acyl carrier protein + (Kdo)2-lipid A(6-) (E. coli)  (cytosol)
   Genes: HGMBMBNG_01904

31. Malonyl-CoA-ACP transacylase (__Ecoli_panGEMs__MCOATA)
   Acyl carrier protein + malonyl-CoA(5-) ⇌ coenzyme A(4-) + Malonyl-[acyl-carrier protein]  (cytosol)
   Genes: HGMBMBNG_02624 and HGMBMBNG_02626

32. Malonyl-ACP decarboxylase (__Ecoli_panGEMs__MACPD)
   hydron + Malonyl-[acyl-carrier protein] → Acetyl-ACP + carbon dioxide  (cytosol)
   Genes: HGMBMBNG_01430

33. Acetyl-CoA ACP transacylase (__Ecoli_panGEMs__ACOATA)
   Acyl carrier protein + acetyl-CoA(4-) ⇌ Acetyl-ACP + coenzyme A(4-)  (cytosol)
   Genes: HGMBMBNG_02624 and HGMBMBNG_02627

34. Acyl-carrier protein synthase (__Ecoli_panGEMs__ACPS1)
   Apoprotein + coenzyme A(4-) → Acyl carrier protein + hydron + adenosine 3',5'-bismonophosphate(4-)  (cytosol)
   Genes: HGMBMBNG_01183 or HGMBMBNG_00269

35. Acyl-[acyl-carrier-protein] synthetase  (n-C14:1) (__Ecoli_panGEMs__AACPS2)
   Acyl carrier protein + ATP(4-) + myristoleate → adenosine 5'-monophosphate(2-) + diphosphate(3-) + Cis-tetradec-7-enoyl-[acyl-carrier protein] (n-C14:1)  (cytosol)
   Genes: HGMBMBNG_02624 and HGMBMBNG_00929

36. 3-oxoacyl-[acyl-carrier-protein] synthase (n-C16:1) (__Ecoli_panGEMs__3OAS161)
   hydron + Malonyl-[acyl-carrier protein] + Cis-tetradec-7-enoyl-[acyl-carrier protein] (n-C14:1) → 3-oxo-cis-palm-9-eoyl-[acyl-carrier protein] + Acyl carrier protein + carbon dioxide  (cytosol)
   Genes: HGMBMBNG_01430

37. 3-oxoacyl-[acyl-carrier-protein] reductase (n-C16:1) (__Ecoli_panGEMs__3OAR161)
   3-oxo-cis-palm-9-eoyl-[acyl-carrier protein] + hydron + NADPH(4-) → (R)-3-hydroxy-cis-palm-9-eoyl-[acyl-carrier protein] + NADP(3-)  (cytosol)
   Genes: HGMBMBNG_02625

38. 3-hydroxyacyl-[acyl-carrier-protein] dehydratase (n-C16:1) (__Ecoli_panGEMs__3HAD161)
   (R)-3-hydroxy-cis-palm-9-eoyl-[acyl-carrier protein] → water + Trans-3-cis-9-palmitoleoyl-[acyl-carrier protein]  (cytosol)
   Genes: HGMBMBNG_02822 or HGMBMBNG_03574

39. Enoyl-[acyl-carrier-protein] reductase (NADH) (n-C16:1) (__Ecoli_panGEMs__EAR161x)
   hydron + NADH(2-) + Trans-3-cis-9-palmitoleoyl-[acyl-carrier protein] → Cis-hexadec-9-enoyl-[acyl-carrier protein] (n-C16:1) + NAD(1-)  (cytosol)
   Genes: HGMBMBNG_02429

40. Endotoxin Synthesis (palmitoleoyl ACP) (__Ecoli_panGEMs__EDTXS3)
   Cis-hexadec-9-enoyl-[acyl-carrier protein] (n-C16:1) + (KDO)2-lipid IVA(6-) → Acyl carrier protein + KDO(2)-lipid IV(A) with palmitoleoyl  (cytosol)
   Genes: HGMBMBNG_01369

41. Acyl-[acyl-carrier-protein] synthetase  (n-C16:0) (__Ecoli_panGEMs__AACPS3)
   Acyl carrier protein + ATP(4-) + hexadecanoate → adenosine 5'-monophosphate(2-) + Palmitoyl-ACP (n-C16:0ACP) + diphosphate(3-)  (cytosol)
   Genes: HGMBMBNG_02624 and HGMBMBNG_00929

42. Glycerol-3-phosphate acyltransferase (C16:0) (__Ecoli_panGEMs__G3PAT160)
   sn-glycerol 3-phosphate(2-) + Palmitoyl-ACP (n-C16:0ACP) → 1-palmitoyl-sn-glycerol 3-phosphate(2-) + Acyl carrier protein  (cytosol)
   Genes: HGMBMBNG_02624 and HGMBMBNG_04120

43. 1-hexadecanoyl-sn-glycerol 3-phosphate O-acyltransferase (n-C16:0) (__Ecoli_panGEMs__AGPAT160)
   1-palmitoyl-sn-glycerol 3-phosphate(2-) + Palmitoyl-ACP (n-C16:0ACP) → Acyl carrier protein + 1,2-dihexadecanoyl-sn-glycerol-3-phosphate(2-)  (cytosol)
   Genes: HGMBMBNG_00721

44. Acyl-[acyl-carrier-protein] synthetase  (n-C16:1) (__Ecoli_panGEMs__AACPS4)
   Acyl carrier protein + ATP(4-) + palmitoleate → adenosine 5'-monophosphate(2-) + Cis-hexadec-9-enoyl-[acyl-carrier protein] (n-C16:1) + diphosphate(3-)  (cytosol)
   Genes: HGMBMBNG_00929 and HGMBMBNG_02624

45. 3-oxoacyl-[acyl-carrier-protein] synthase (n-C18:1) (__Ecoli_panGEMs__3OAS181)
   hydron + Cis-hexadec-9-enoyl-[acyl-carrier protein] (n-C16:1) + Malonyl-[acyl-carrier protein] → 3-oxo-cis-vacc-11-enoyl-[acyl-carrier protein] + Acyl carrier protein + carbon dioxide  (cytosol)
   Genes: HGMBMBNG_02623

46. 3-oxoacyl-[acyl-carrier-protein] reductase (n-C18:1) (__Ecoli_panGEMs__3OAR181)
   3-oxo-cis-vacc-11-enoyl-[acyl-carrier protein] + hydron + NADPH(4-) → (R)-3-hydroxy-cis-vacc-11-enoyl-[acyl-carrier protein] + NADP(3-)  (cytosol)
   Genes: HGMBMBNG_02625

47. 3-hydroxyacyl-[acyl-carrier-protein] dehydratase (n-C18:1) (__Ecoli_panGEMs__3HAD181)
   (R)-3-hydroxy-cis-vacc-11-enoyl-[acyl-carrier protein] → water + Trans-3-cis-11-vacceoyl-[acyl-carrier protein]  (cytosol)
   Genes: HGMBMBNG_02822 or HGMBMBNG_03574

48. Enoyl-[acyl-carrier-protein] reductase (NADH) (n-C18:1) (__Ecoli_panGEMs__EAR181x)
   hydron + NADH(2-) + Trans-3-cis-11-vacceoyl-[acyl-carrier protein] → NAD(1-) + Cis-octadec-11-enoyl-[acyl-carrier protein] (n-C18:1)  (cytosol)
   Genes: HGMBMBNG_02429

49. Glycerol-3-phosphate acyltransferase (C18:1) (__Ecoli_panGEMs__G3PAT181)
   sn-glycerol 3-phosphate(2-) + Cis-octadec-11-enoyl-[acyl-carrier protein] (n-C18:1) → 1-octadec-11-enoyl-sn-glycerol 3-phosphate + Acyl carrier protein  (cytosol)
   Genes: HGMBMBNG_02624 and HGMBMBNG_04120

50. 1-octadec-7-enoyl-sn-glycerol 3-phosphate O-acyltransferase (n-C18:1) (__Ecoli_panGEMs__AGPAT181)
   1-octadec-11-enoyl-sn-glycerol 3-phosphate + Cis-octadec-11-enoyl-[acyl-carrier protein] (n-C18:1) → Acyl carrier protein + 1,2-dioctadec-11-enoyl-sn-glycerol 3-phosphate  (cytosol)
   Genes: HGMBMBNG_00721

51. UDP-N-acetylglucosamine acyltransferase (__Ecoli_panGEMs__UAGAAT)
   (R)-3-Hydroxytetradecanoyl-[acyl-carrier protein] + UDP-N-acetyl-alpha-D-glucosamine(2-) ⇌ Acyl carrier protein + UDP-3-O-[(3R)-3-hydroxytetradecanoyl]-N-acetylglucosamine(2-)  (cytosol)
   Genes: HGMBMBNG_02624 and HGMBMBNG_03573

52. Acyl-[acyl-carrier-protein] synthetase  (n-C18:1) (__Ecoli_panGEMs__AACPS5)
   Acyl carrier protein + ATP(4-) + oleate → adenosine 5'-monophosphate(2-) + Cis-octadec-11-enoyl-[acyl-carrier protein] (n-C18:1) + diphosphate(3-)  (cytosol)
   Genes: HGMBMBNG_02624 and HGMBMBNG_00929

53. Acyl-(acyl carrier protein):phosphate acyltransferase (C18:1) (__Ecoli_panGEMs__ACPPAT181)
   hydron + Cis-octadec-11-enoyl-[acyl-carrier protein] (n-C18:1) + hydrogenphosphate → Acyl carrier protein + Octadecanoyl-phosphate (n-C18:1)  (cytosol)
   Genes: HGMBMBNG_02624 and HGMBMBNG_02628

54. Acyl-[acyl-carrier-protein] synthetase  (n-C10:0) (__Ecoli_panGEMs__AACPS8)
   Acyl carrier protein + ATP(4-) + decanoate → adenosine 5'-monophosphate(2-) + Decanoyl-ACP (n-C10:0ACP) + diphosphate(3-)  (cytosol)
   Genes: HGMBMBNG_02624 and HGMBMBNG_00929

55. 3-oxoacyl-[acyl-carrier-protein] synthase (n-C12:0) (__Ecoli_panGEMs__3OAS120)
   Decanoyl-ACP (n-C10:0ACP) + hydron + Malonyl-[acyl-carrier protein] → 3-Oxododecanoyl-[acyl-carrier protein] + Acyl carrier protein + carbon dioxide  (cytosol)
   Genes: HGMBMBNG_02623 or HGMBMBNG_01430

56. 3-oxoacyl-[acyl-carrier-protein] reductase (n-C12:0) (__Ecoli_panGEMs__3OAR120)
   3-Oxododecanoyl-[acyl-carrier protein] + hydron + NADPH(4-) ⇌ (R)-3-Hydroxydodecanoyl-[acyl-carrier protein] + NADP(3-)  (cytosol)
   Genes: HGMBMBNG_02625

57. 3-hydroxyacyl-[acyl-carrier-protein] dehydratase (n-C12:0) (__Ecoli_panGEMs__3HAD120)
   (R)-3-Hydroxydodecanoyl-[acyl-carrier protein] → water + Trans-Dodec-2-enoyl-[acyl-carrier protein]  (cytosol)
   Genes: HGMBMBNG_03574 or HGMBMBNG_02822

58. Enoyl-[acyl-carrier-protein] reductase (NADPH) (n-C12:0) (__Ecoli_panGEMs__EAR120y)
   hydron + NADPH(4-) + Trans-Dodec-2-enoyl-[acyl-carrier protein] → Dodecanoyl-ACP (n-C12:0ACP) + NADP(3-)  (cytosol)
   Genes: HGMBMBNG_02429

59. Endotoxin Synthesis (lauroyl transferase) (__Ecoli_panGEMs__EDTXS1)
   Dodecanoyl-ACP (n-C12:0ACP) + (KDO)2-lipid IVA(6-) → Acyl carrier protein + KDO(2)-lipid IV(A) with laurate  (cytosol)
   Genes: HGMBMBNG_02663

60. Acyl-[acyl-carrier-protein] synthetase  (n-C8:0) (__Ecoli_panGEMs__AACPS9)
   Acyl carrier protein + ATP(4-) + octanoate → adenosine 5'-monophosphate(2-) + Octanoyl-ACP (n-C8:0ACP) + diphosphate(3-)  (cytosol)
   Genes: HGMBMBNG_02624 and HGMBMBNG_00929

61. 3-oxoacyl-[acyl-carrier-protein] synthase (n-C10:0) (__Ecoli_panGEMs__3OAS100)
   hydron + Malonyl-[acyl-carrier protein] + Octanoyl-ACP (n-C8:0ACP) → 3-Oxodecanoyl-[acyl-carrier protein] + Acyl carrier protein + carbon dioxide  (cytosol)
   Genes: HGMBMBNG_01430 or HGMBMBNG_02623

62. 3-oxoacyl-[acyl-carrier-protein] reductase (n-C10:0) (__Ecoli_panGEMs__3OAR100)
   3-Oxodecanoyl-[acyl-carrier protein] + hydron + NADPH(4-) ⇌ (R)-3-Hydroxydecanoyl-[acyl-carrier protein] + NADP(3-)  (cytosol)
   Genes: HGMBMBNG_02625

63. 3-hydroxyacyl-[acyl-carrier-protein] dehydratase (n-C10:0) (__Ecoli_panGEMs__3HAD100)
   (R)-3-Hydroxydecanoyl-[acyl-carrier protein] → water + Trans-Dec-2-enoyl-[acyl-carrier protein]  (cytosol)
   Genes: HGMBMBNG_02822 or HGMBMBNG_03574

64. Trans-2-decenoyl-ACP isomerase (__Ecoli_panGEMs__T2DECAI)
   Trans-Dec-2-enoyl-[acyl-carrier protein] ⇌ Cis-dec-3-enoyl-[acyl-carrier protein] (n-C10:1)  (cytosol)
   Genes: HGMBMBNG_02822

65. 3-oxoacyl-[acyl-carrier-protein] synthase (n-C12:1) (__Ecoli_panGEMs__3OAS121)
   Cis-dec-3-enoyl-[acyl-carrier protein] (n-C10:1) + hydron + Malonyl-[acyl-carrier protein] → 3-oxo-cis-dodec-5-enoyl-[acyl-carrier protein] + Acyl carrier protein + carbon dioxide  (cytosol)
   Genes: HGMBMBNG_01430

66. 3-oxoacyl-[acyl-carrier-protein] reductase (n-C12:1) (__Ecoli_panGEMs__3OAR121)
   3-oxo-cis-dodec-5-enoyl-[acyl-carrier protein] + hydron + NADPH(4-) → (R)-3-hydroxy-cis-dodec-5-enoyl-[acyl-carrier protein] + NADP(3-)  (cytosol)
   Genes: HGMBMBNG_02625

67. 3-hydroxyacyl-[acyl-carrier-protein] dehydratase (n-C12:1) (__Ecoli_panGEMs__3HAD121)
   (R)-3-hydroxy-cis-dodec-5-enoyl-[acyl-carrier protein] → water + Trans-3-cis-5-dodecenoyl-[acyl-carrier protein]  (cytosol)
   Genes: HGMBMBNG_02822 or HGMBMBNG_03574

68. Enoyl-[acyl-carrier-protein] reductase (NADPH) (n-C12:1) (__Ecoli_panGEMs__EAR121y)
   hydron + NADPH(4-) + Trans-3-cis-5-dodecenoyl-[acyl-carrier protein] → Cis-dodec-5-enoyl-[acyl-carrier protein] (n-C12:1) + NADP(3-)  (cytosol)
   Genes: HGMBMBNG_02429

69. 3-oxoacyl-[acyl-carrier-protein] synthase (n-C14:1) (__Ecoli_panGEMs__3OAS141)
   Cis-dodec-5-enoyl-[acyl-carrier protein] (n-C12:1) + hydron + Malonyl-[acyl-carrier protein] → 3-oxo-cis-myristol-7-eoyl-[acyl-carrier protein] + Acyl carrier protein + carbon dioxide  (cytosol)
   Genes: HGMBMBNG_01430

70. 3-oxoacyl-[acyl-carrier-protein] reductase (n-C14:1) (__Ecoli_panGEMs__3OAR141)
   3-oxo-cis-myristol-7-eoyl-[acyl-carrier protein] + hydron + NADPH(4-) → (R)-3-hydroxy-cis-myristol-7-eoyl-[acyl-carrier protein] + NADP(3-)  (cytosol)
   Genes: HGMBMBNG_02625

71. 3-hydroxyacyl-[acyl-carrier-protein] dehydratase (n-C14:1) (__Ecoli_panGEMs__3HAD141)
   (R)-3-hydroxy-cis-myristol-7-eoyl-[acyl-carrier protein] → water + Trans-3-cis-7-myristoleoyl-[acyl-carrier protein]  (cytosol)
   Genes: HGMBMBNG_02822 or HGMBMBNG_03574

72. Enoyl-[acyl-carrier-protein] reductase (NADPH) (n-C14:1) (__Ecoli_panGEMs__EAR141y)
   hydron + NADPH(4-) + Trans-3-cis-7-myristoleoyl-[acyl-carrier protein] → NADP(3-) + Cis-tetradec-7-enoyl-[acyl-carrier protein] (n-C14:1)  (cytosol)
   Genes: HGMBMBNG_02429

73. Glycerol-3-phosphate acyltransferase (C14:1) (__Ecoli_panGEMs__G3PAT141)
   sn-glycerol 3-phosphate(2-) + Cis-tetradec-7-enoyl-[acyl-carrier protein] (n-C14:1) → 1-tetradec-7-enoyl-sn-glycerol 3-phosphate + Acyl carrier protein  (cytosol)
   Genes: HGMBMBNG_02624 and HGMBMBNG_04120

74. 1-tetradec-7-enoyl-sn-glycerol 3-phosphate O-acyltransferase (n-C14:1) (__Ecoli_panGEMs__AGPAT141)
   1-tetradec-7-enoyl-sn-glycerol 3-phosphate + Cis-tetradec-7-enoyl-[acyl-carrier protein] (n-C14:1) → Acyl carrier protein + 1,2-ditetradec-7-enoyl-sn-glycerol 3-phosphate  (cytosol)
   Genes: HGMBMBNG_00721

75. Acyl-[acyl-carrier-protein] synthetase  (n-C18:0) (__Ecoli_panGEMs__AACPS6)
   Acyl carrier protein + ATP(4-) + octadecanoate → adenosine 5'-monophosphate(2-) + Octadecanoyl-ACP (n-C18:0ACP) + diphosphate(3-)  (cytosol)
   Genes: HGMBMBNG_02624 and HGMBMBNG_00929

76. Glycerol-3-phosphate acyltransferase (C18:0) (__Ecoli_panGEMs__G3PAT180)
   sn-glycerol 3-phosphate(2-) + Octadecanoyl-ACP (n-C18:0ACP) → 1-stearoyl-sn-glycero-3-phosphate(2-) + Acyl carrier protein  (cytosol)
   Genes: HGMBMBNG_02624 and HGMBMBNG_04120

77. 1-octadecanoyl-sn-glycerol 3-phosphate O-acyltransferase (n-C18:0) (__Ecoli_panGEMs__AGPAT180)
   1-stearoyl-sn-glycero-3-phosphate(2-) + Octadecanoyl-ACP (n-C18:0ACP) → Acyl carrier protein + 1,2-dioctadecanoyl-sn-glycerol 3-phosphate  (cytosol)
   Genes: HGMBMBNG_00721

78. Acyl-[acyl-carrier-protein] synthetase  (n-C12:0) (__Ecoli_panGEMs__AACPS7)
   Acyl carrier protein + ATP(4-) + dodecanoate → adenosine 5'-monophosphate(2-) + Dodecanoyl-ACP (n-C12:0ACP) + diphosphate(3-)  (cytosol)
   Genes: HGMBMBNG_02624 and HGMBMBNG_00929

79. 1-tetradecanoyl-sn-glycerol 3-phosphate O-acyltransferase (n-C12:0) (__Ecoli_panGEMs__AGPAT120)
   1-lauroyl-sn-glycerol 3-phosphate(2-) + Dodecanoyl-ACP (n-C12:0ACP) → Acyl carrier protein + 1,2-didodecanoyl-sn-glycerol 3-phosphate  (cytosol)
   Genes: HGMBMBNG_00721

80. Phosphatidate phosphatase (n-C12:0) (__Ecoli_panGEMs__PAPA120)
   water + 1,2-didodecanoyl-sn-glycerol 3-phosphate → 1,2-dilauroyl-sn-glycerol + hydrogenphosphate  (cytosol)
   Genes: HGMBMBNG_02440

81. Diacylglycerol kinase (n-C12:0) (__Ecoli_panGEMs__DAGK120)
   1,2-dilauroyl-sn-glycerol + ATP(4-) → ADP(3-) + hydron + 1,2-didodecanoyl-sn-glycerol 3-phosphate  (cytosol)
   Genes: HGMBMBNG_04119

82. CDP-diacylglycerol synthetase (n-C12:0) (__Ecoli_panGEMs__DASYN120)
   CTP(4-) + hydron + 1,2-didodecanoyl-sn-glycerol 3-phosphate → CDP-1,2-didodecanoylglycerol + diphosphate(3-)  (cytosol)
   Genes: HGMBMBNG_02342

83. Phosphatidylglycerol synthase (n-C12:0) (__Ecoli_panGEMs__PGSA120)
   CDP-1,2-didodecanoylglycerol + sn-glycerol 3-phosphate(2-) → cytidine 5'-monophosphate(2-) + hydron + Phosphatidylglycerophosphate (didodecanoyl, n-C12:0)  (cytosol)
   Genes: HGMBMBNG_01831

84. Phosphatidylglycerol phosphate phosphatase (n-C14:0) (__Ecoli_panGEMs__PGPP120)
   water + Phosphatidylglycerophosphate (didodecanoyl, n-C12:0) → Phosphatidylglycerol (didodecanoyl, n-C12:0) + hydrogenphosphate  (cytosol)
   Genes: HGMBMBNG_03380 or HGMBMBNG_02440

85. Lysophospholipase L2 (acyltransferase, 2-acyl-glycerophosphoglycerol, n-C12:0) (__Ecoli_panGEMs__LPLIPAL2ATG120)
   2-Acyl-sn-glycero-3-phosphoglycerol (n-C12:0) + Phosphatidylglycerol (didodecanoyl, n-C12:0) → Acyl phosphatidylglycerol (n-C12:0) + sn-glycero-3-phosphoglycerol(1-)  (cytosol)
   Genes: HGMBMBNG_04386

86. Lysophospholipase L2 (acyltransferase, 2-acyl-glycerophosphoethanolamine, n-C12:0) (__Ecoli_panGEMs__LPLIPAL2ATE120)
   2-Acyl-sn-glycero-3-phosphoethanolamine (n-C12:0) + Phosphatidylglycerol (didodecanoyl, n-C12:0) → Acyl phosphatidylglycerol (n-C12:0) + glycerophosphatidylethanolamine  (cytosol)
   Genes: HGMBMBNG_04386

87. FAD reductase (__Ecoli_panGEMs__FADRx)
   Flavin adenine dinucleotide oxidized + hydron + NADH(2-) → FADH2(2-) + NAD(1-)  (cytosol)
   Genes: HGMBMBNG_04368

88. Fe(III) reduction (__Ecoli_panGEMs__FE3Ri)
   FADH2(2-) + 2 iron(3+) → Flavin adenine dinucleotide oxidized + 2 iron(2+) + 2 hydron  (cytosol)
   Genes: HGMBMBNG_04368

89. Sirohydrochlorin ferrochelatase (__Ecoli_panGEMs__SHCHF)
   iron(2+) + Sirohydrochlorin → 3 hydron + siroheme(8-)  (cytosol)
   Genes: HGMBMBNG_00374

90. FMN reductase (__Ecoli_panGEMs__FMNRx2)
   FMN + hydron + NADPH(4-) → FMNH2(2-) + NADP(3-)  (cytosol)
   Genes: HGMBMBNG_04368 or HGMBMBNG_02839 or (HGMBMBNG_01001 and HGMBMBNG_01002)

91. FMNH2-dependent monooxygenase (__Ecoli_panGEMs__FDMO)
   FMNH2(2-) + isethionate + dioxygen → FMN + (Z)-1,2-ethenediol + water + hydron + sulfite  (cytosol)
   Genes: HGMBMBNG_02841

92. Acid phosphatase (FMN) (__Ecoli_panGEMs__ACP1_FMN)
   FMN + water → hydrogenphosphate + riboflavin  (cytosol)
   Genes: HGMBMBNG_04398 or HGMBMBNG_03352 or HGMBMBNG_02932

93. Riboflavin kinase (__Ecoli_panGEMs__RBFK)
   ATP(4-) + riboflavin → ADP(3-) + FMN + hydron  (cytosol)
   Genes: HGMBMBNG_03725

94. FMN reductase (__Ecoli_panGEMs__FMNRx)
   FMN + hydron + NADH(2-) → FMNH2(2-) + NAD(1-)  (cytosol)
   Genes: HGMBMBNG_02839 or HGMBMBNG_04368

95. FMNH2-dependent monooxygenase (ethanesulfonate) (__Ecoli_panGEMs__FDMO3)
   ethanesulfonate + FMNH2(2-) + dioxygen → acetaldehyde + FMN + water + hydron + sulfite  (cytosol)
   Genes: HGMBMBNG_02841

96. 5,10-methylenetetrahydrofolate reductase (NADH) (__Ecoli_panGEMs__MTHFR2)
   2 hydron + (6R)-5,10-methylenetetrahydrofolate(2-) + NADH(2-) → 5-Methyltetrahydrofolate + NAD(1-)  (cytosol)
   Genes: HGMBMBNG_04235

97. Methionine synthase (__Ecoli_panGEMs__METS)
   5-Methyltetrahydrofolate + L-homocysteine zwitterion → hydron + L-methionine + (6S)-5,6,7,8-tetrahydrofolate(2-)  (cytosol)
   Genes: HGMBMBNG_04155 or HGMBMBNG_04382

98. Beta-ketoacyl-ACP synthase (2) (__Ecoli_panGEMs__KAS15)
   acetyl-CoA(4-) + hydron + Malonyl-[acyl-carrier protein] → Acetoacetyl-ACP + carbon dioxide + coenzyme A(4-)  (cytosol)
   Genes: HGMBMBNG_02627

99. 3-oxoacyl-[acyl-carrier-protein] reductase (n-C4:0) (__Ecoli_panGEMs__3OAR40)
   Acetoacetyl-ACP + hydron + NADPH(4-) ⇌ (3R)-3-Hydroxyacyl-[acyl-carrier protein] + NADP(3-)  (cytosol)
   Genes: HGMBMBNG_02625

100. 3-hydroxyacyl-[acyl-carrier-protein] dehydratase (n-C4:0) (__Ecoli_panGEMs__3HAD40)
   (3R)-3-Hydroxyacyl-[acyl-carrier protein] → But-2-enoyl-[acyl-carrier protein] + water  (cytosol)
   Genes: HGMBMBNG_02822 or HGMBMBNG_03574

101. Enoyl-[acyl-carrier-protein] reductase (NADPH) (n-C4:0) (__Ecoli_panGEMs__EAR40y)
   But-2-enoyl-[acyl-carrier protein] + hydron + NADPH(4-) → Butyryl-ACP (n-C4:0ACP) + NADP(3-)  (cytosol)
   Genes: HGMBMBNG_02429

102. 3-oxoacyl-[acyl-carrier-protein] synthase (n-C6:0) (__Ecoli_panGEMs__3OAS60)
   Butyryl-ACP (n-C4:0ACP) + hydron + Malonyl-[acyl-carrier protein] → 3-Oxohexanoyl-[acyl-carrier protein] + Acyl carrier protein + carbon dioxide  (cytosol)
   Genes: HGMBMBNG_02623 or HGMBMBNG_01430

103. 3-oxoacyl-[acyl-carrier-protein] reductase (n-C6:0) (__Ecoli_panGEMs__3OAR60)
   3-Oxohexanoyl-[acyl-carrier protein] + hydron + NADPH(4-) ⇌ (R)-3-Hydroxyhexanoyl-[acyl-carrier protein] + NADP(3-)  (cytosol)
   Genes: HGMBMBNG_02625

104. 3-hydroxyacyl-[acyl-carrier-protein] dehydratase (n-C6:0) (__Ecoli_panGEMs__3HAD60)
   (R)-3-Hydroxyhexanoyl-[acyl-carrier protein] → water + Trans-Hex-2-enoyl-[acyl-carrier protein]  (cytosol)
   Genes: HGMBMBNG_02822 or HGMBMBNG_03574

105. Enoyl-[acyl-carrier-protein] reductase (NADPH) (n-C6:0) (__Ecoli_panGEMs__EAR60y)
   hydron + NADPH(4-) + Trans-Hex-2-enoyl-[acyl-carrier protein] → Hexanoyl-ACP (n-C6:0ACP) + NADP(3-)  (cytosol)
   Genes: HGMBMBNG_02429

106. 3-oxoacyl-[acyl-carrier-protein] synthase (n-C8:0) (__Ecoli_panGEMs__3OAS80)
   hydron + Hexanoyl-ACP (n-C6:0ACP) + Malonyl-[acyl-carrier protein] → 3-Oxooctanoyl-[acyl-carrier protein] + Acyl carrier protein + carbon dioxide  (cytosol)
   Genes: HGMBMBNG_01430 or HGMBMBNG_02623

107. 3-oxoacyl-[acyl-carrier-protein] reductase (n-C8:0) (__Ecoli_panGEMs__3OAR80)
   3-Oxooctanoyl-[acyl-carrier protein] + hydron + NADPH(4-) ⇌ (R)-3-Hydroxyoctanoyl-[acyl-carrier protein] + NADP(3-)  (cytosol)
   Genes: HGMBMBNG_02625

108. 3-hydroxyacyl-[acyl-carrier-protein] dehydratase (n-C8:0) (__Ecoli_panGEMs__3HAD80)
   (R)-3-Hydroxyoctanoyl-[acyl-carrier protein] → water + Trans-Oct-2-enoyl-[acyl-carrier protein]  (cytosol)
   Genes: HGMBMBNG_02822 or HGMBMBNG_03574

109. Enoyl-[acyl-carrier-protein] reductase (NADPH) (n-C8:0) (__Ecoli_panGEMs__EAR80y)
   hydron + NADPH(4-) + Trans-Oct-2-enoyl-[acyl-carrier protein] → NADP(3-) + Octanoyl-ACP (n-C8:0ACP)  (cytosol)
   Genes: HGMBMBNG_02429

110. Fatty-acyl-ACP hydrolase (__Ecoli_panGEMs__FA80ACPHi)
   water + Octanoyl-ACP (n-C8:0ACP) → Acyl carrier protein + hydron + octanoate  (cytosol)
   Genes: HGMBMBNG_03394

111. CDP-diacylglycerol synthetase (n-C16:1) (__Ecoli_panGEMs__DASYN161)
   CTP(4-) + hydron + 1,2-dihexadec-9-enoyl-sn-glycerol 3-phosphate → CDP-1,2-dihexadec-9-enoylglycerol + diphosphate(3-)  (cytosol)
   Genes: HGMBMBNG_03579

112. CDP-Diacylglycerol pyrophostatase (n-C16:1) (__Ecoli_panGEMs__CDAPPA161)
   CDP-1,2-dihexadec-9-enoylglycerol + water → cytidine 5'-monophosphate(2-) + 2 hydron + 1,2-dihexadec-9-enoyl-sn-glycerol 3-phosphate  (cytosol)
   Genes: HGMBMBNG_04266

113. Phosphatidate phosphatase (n-C16:1) (__Ecoli_panGEMs__PAPA161)
   water + 1,2-dihexadec-9-enoyl-sn-glycerol 3-phosphate → 1,2-di-palmitoleoyl-2-sn-glycerol + hydrogenphosphate  (cytosol)
   Genes: HGMBMBNG_02440

114. Diacylglycerol kinase (n-C16:1) (__Ecoli_panGEMs__DAGK161)
   1,2-di-palmitoleoyl-2-sn-glycerol + ATP(4-) → ADP(3-) + hydron + 1,2-dihexadec-9-enoyl-sn-glycerol 3-phosphate  (cytosol)
   Genes: HGMBMBNG_04119

115. Ribonucleoside-diphosphate reductase (ADP) (glutaredoxin) (__Ecoli_panGEMs__RNDR1b)
   ADP(3-) + Glutaredoxin (reduced) → dADP(3-) + Glutaredoxin (oxidized) + water  (cytosol)
   Genes: (HGMBMBNG_01096 and HGMBMBNG_01095 and HGMBMBNG_02653) or (HGMBMBNG_01096 and HGMBMBNG_01095 and HGMBMBNG_00097) or (HGMBMBNG_02927 and HGMBMBNG_01096 and HGMBMBNG_01095) or (HGMBMBNG_01096 and HGMBMBNG_01095 and HGMBMBNG_02099)